Cardiolipin Biosynthesis CL(a-15:0/21:0/21:0/i-21:0) (SMP0338861)

Organism: Mus musculus
Category: Metabolite Pathway / Metabolic

Summary:
Cardiolipin (CL) is an important component of the inner mitochondrial membrane where it constitutes about 20% of the total lipid composition. It is essential for the optimal function of numerous enzymes that are involved in mitochondrial energy metabolism (Wikipedia). Cardiolipin biosynthesis occurs mainly in the mitochondria, but there also exists an alternative synthesis route for CDP-diacylglycerol that takes place in the endoplasmic reticulum. This second route may supplement this pathway. All membrane-localized enzymes are coloured dark green in the image. First, dihydroxyacetone phosphate (or glycerone phosphate) from glycolysis is used by the cytosolic enzyme glycerol-3-phosphate dehydrogenase [NAD(+)] to synthesize sn-glycerol 3-phosphate. Second, the mitochondrial outer membrane enzyme glycerol-3-phosphate acyltransferase esterifies an acyl-group to the sn-1 position of sn-glycerol 3-phosphate to form 1-acyl-sn-glycerol 3-phosphate (lysophosphatidic acid or LPA). Third, the enzyme 1-acyl-sn-glycerol-3-phosphate acyltransferase converts LPA into phosphatidic acid (PA or 1,2-diacyl-sn-glycerol 3-phosphate) by esterifying an acyl-group to the sn-2 position of the glycerol backbone. PA is then transferred to the inner mitochondrial membrane to continue cardiolipin synthesis. Fourth, magnesium-dependent phosphatidate cytidylyltransferase catalyzes the conversion of PA into CDP-diacylglycerol. Fifth, CDP-diacylglycerol--glycerol-3-phosphate 3-phosphatidyltransferase synthesizes phosphatidylglycerophosphate (PGP). Sixth, phosphatidylglycerophosphatase and protein-tyrosine phosphatase dephosphorylates PGP to form phosphatidylglycerol (PG). Last, cardiolipin synthase catalyzes the synthesis of cardiolipin by transferring a phosphatidyl group from a second CDP-diacylglycerol to PG. It requires a divalent metal cation cofactor.

References:
PMID 3027100, PMID 3755721, PMID 3015943, PMID 1721057, PMID 16682971, PMID 16141072